Pathway: Ubiquinone and other terpenoid-quinone biosynthesis - Burkholderia pseudomallei NAU35A-3
KEGG pathway bpsa00130
Organism: Burkholderia pseudomallei NAU35A-3 (Prokaryotes > Bacteria > Betaproteobacteria > Burkholderia)
Genes are placed on KEGG's reference pathway by orthology. The organism may not use every step.
Class: Metabolism > Metabolism of cofactors and vitamins

Ubiquinone (UQ), also called coenzyme Q, and plastoquinone (PQ) are electron carriers in oxidative phosphorylation and photosynthesis, respectively. The quinoid nucleus of ubiquinone is derived from the shikimate pathway; 4-hydroxybenzoate is directly formed from chorismate in bacteria, while it can be formed from either chorismate or tyrosine in yeast. The following biosynthesis of terpenoid moiety involves reactions of prenylation, decarboxylation, and three hydroxylations alternating with three methylations. The order of these reactions are somewhat different between bacteria and yeast. Phylloquinone (vitamin K1), menaquinone (vitamin K2), and tocopherol (vitamin E) are fat-soluble vitamins. Phylloquinone is a compound present in all photosynthetic plants serving as a cofactor for photosystem I-mediated electron transport. Menaquinone is an obligatory component of the electron-transfer pathway in bacteria.

Ubiquinone biosynthesis, prokaryotes, chorismate (+ polyprenyl-PP) => ubiquinol (module M00117, complete in this genome)
(1) Chorismate <=> 4-Hydroxybenzoate. 4-Hydroxybenzoate + Pyruvate <=> Chorismate (R01302, EC 4.1.3.40). Catalysed by chorismate lyase: BBU_1099, BBU_3885.
(2) 4-Hydroxybenzoate + all-trans-Polyprenyl diphosphate => 4-Hydroxy-3-polyprenylbenzoate. all-trans-Polyprenyl diphosphate + 4-Hydroxybenzoate <=> 4-Hydroxy-3-polyprenylbenzoate + Diphosphate (R05000, EC 2.5.1.39). Catalysed by 4-hydroxybenzoate polyprenyltransferase: ubiA (BBU_2699).
(3) 4-Hydroxy-3-polyprenylbenzoate => 2-Polyprenylphenol. 2-Polyprenylphenol + CO2 <=> 4-Hydroxy-3-polyprenylbenzoate (R04985, EC 4.1.1.98). Catalysed by 4-hydroxy-3-polyprenylbenzoate decarboxylase: ubiD (BBU_2935); flavin prenyltransferase: BBU_2470.
(4) 2-Polyprenylphenol => 2-Polyprenyl-6-hydroxyphenol. 2-Polyprenylphenol + NADPH + H+ + Oxygen <=> 2-Polyprenyl-6-hydroxyphenol + NADP+ + H2O (R08768, EC 1.14.13.240). Catalysed by 2-polyprenylphenol 6-hydroxylase: BBU_2490.
(5) 2-Polyprenyl-6-hydroxyphenol => 2-Polyprenyl-6-methoxyphenol. 2-Polyprenyl-6-hydroxyphenol + S-Adenosyl-L-methionine <=> 2-Polyprenyl-6-methoxyphenol + S-Adenosyl-L-homocysteine (R08769, EC 2.1.1.222). Catalysed by 2-polyprenyl-6-hydroxyphenyl methylase / 3-demethylubiquinone-9 3-methyltransferase: ubiG (BBU_3031).
(6) 2-Polyprenyl-6-methoxyphenol => 2-Methoxy-6-all-trans-polyprenyl-1,4-benzoquinol. 2-Polyprenyl-6-methoxyphenol + Oxygen <=> 2-Methoxy-6-all-trans-polyprenyl-1,4-benzoquinol + H2O (R12658, EC 1.14.13.-). Catalysed by 2-octaprenyl-6-methoxyphenol hydroxylase: BBU_2667.
(7) 2-Methoxy-6-all-trans-polyprenyl-1,4-benzoquinol => 5-Methoxy-2-methyl-3-(all-trans-polyprenyl)benzene-1,4-diol. S-Adenosyl-L-methionine + 2-Methoxy-6-all-trans-polyprenyl-1,4-benzoquinol <=> S-Adenosyl-L-homocysteine + 5-Methoxy-2-methyl-3-(all-trans-polyprenyl)benzene-1,4-diol (R09737, EC 2.1.1.201). Catalysed by demethylmenaquinone methyltransferase / 2-methoxy-6-polyprenyl-1,4-benzoquinol methylase: BBU_1514.
(8) 5-Methoxy-2-methyl-3-(all-trans-polyprenyl)benzene-1,4-diol => 3-Demethylubiquinol. 5-Methoxy-2-methyl-3-(all-trans-polyprenyl)benzene-1,4-diol + Reduced acceptor + Oxygen <=> 3-Demethylubiquinol + Acceptor + H2O (R12067, EC 1.14.99.60). Catalysed by 3-demethoxyubiquinol 3-hydroxylase: BBU_2520.
(9) 3-Demethylubiquinol => Ubiquinol. S-Adenosyl-L-methionine + 3-Demethylubiquinol <=> S-Adenosyl-L-homocysteine + Ubiquinol (R12657, EC 2.1.1.64). Catalysed by 2-polyprenyl-6-hydroxyphenyl methylase / 3-demethylubiquinone-9 3-methyltransferase: ubiG.

Ubiquinone biosynthesis, O2-independent, prokaryotes, chorismate (+ polyprenyl-PP) => ubiquinol (module M00989, complete in this genome)
(1) Chorismate <=> 4-Hydroxybenzoate. Reaction R01302 (BBU_1099, BBU_3885), as in step 1 of module M00117.
(2) 4-Hydroxybenzoate + all-trans-Polyprenyl diphosphate => 4-Hydroxy-3-polyprenylbenzoate. Reaction R05000 (ubiA), as in step 2 of module M00117.
(3) 4-Hydroxy-3-polyprenylbenzoate => 2-Polyprenylphenol. Reaction R04985 (ubiD, BBU_2470), as in step 3 of module M00117.
(4) 2-Polyprenylphenol => 2-Polyprenyl-6-hydroxyphenol. 2-Polyprenylphenol + Prephenate + Acceptor <=> 2-Polyprenyl-6-hydroxyphenol + Phenylpyruvate + CO2 + Reduced acceptor (R13439, EC 1.97.1.15). Catalysed by 2-(all-trans-polyprenyl)phenol 6-hydroxylase (prephenate) UbiU: BBU_3199; 2-(all-trans-polyprenyl)phenol 6-hydroxylase (prephenate) UbiV: BBU_3200.
(5) 2-Polyprenyl-6-hydroxyphenol => 2-Polyprenyl-6-methoxyphenol. Reaction R08769 (ubiG), as in step 5 of module M00117.
(6) 2-Polyprenyl-6-methoxyphenol => 2-Methoxy-6-all-trans-polyprenyl-1,4-benzoquinol. 2-Polyprenyl-6-methoxyphenol + Prephenate + Acceptor <=> 2-Methoxy-6-all-trans-polyprenyl-1,4-benzoquinol + Phenylpyruvate + CO2 + Reduced acceptor (R13440, EC 1.97.1.15). Catalysed by 2-(all-trans-polyprenyl)phenol 6-hydroxylase (prephenate) UbiU: BBU_3199; 2-(all-trans-polyprenyl)phenol 6-hydroxylase (prephenate) UbiV: BBU_3200.
(7) 2-Methoxy-6-all-trans-polyprenyl-1,4-benzoquinol => 5-Methoxy-2-methyl-3-(all-trans-polyprenyl)benzene-1,4-diol. Reaction R09737 (BBU_1514), as in step 7 of module M00117.
(8) 5-Methoxy-2-methyl-3-(all-trans-polyprenyl)benzene-1,4-diol => 3-Demethylubiquinol. 5-Methoxy-2-methyl-3-(all-trans-polyprenyl)benzene-1,4-diol + Prephenate + Acceptor <=> 3-Demethylubiquinol + Phenylpyruvate + CO2 + Reduced acceptor (R13441, EC 1.97.1.15). Catalysed by 2-(all-trans-polyprenyl)phenol 6-hydroxylase (prephenate) UbiU: BBU_3199; 2-(all-trans-polyprenyl)phenol 6-hydroxylase (prephenate) UbiV: BBU_3200.
(9) 3-Demethylubiquinol => Ubiquinol. Reaction R12657 (ubiG), as in step 9 of module M00117.

Further reactions
Chorismate <=> Isochorismate (R01717, EC 5.4.4.2). Catalysed by salicylate biosynthesis isochorismate synthase: BBU_5464.
Demethylmenaquinol => Menaquinol. Demethylmenaquinol + S-Adenosyl-L-methionine <=> Menaquinol + S-Adenosyl-L-homocysteine (R09736, EC 2.1.1.163). Catalysed by demethylmenaquinone methyltransferase / 2-methoxy-6-polyprenyl-1,4-benzoquinol methylase: BBU_1514.
Phylloquinone => Phylloquinol. Phylloquinone + NADH + H+ <=> Phylloquinol + NAD+ (R03816, EC 1.6.5.2). Catalysed by NAD(P)H dehydrogenase (quinone): BBU_5945; NAD(P)H dehydrogenase (quinone): BBU_2290, wrbA (BBU_672).
Links 2-Polyprenyl-3-methyl-6-methoxy-1,4-benzoquinone and 2-Polyprenyl-3-methyl-5-hydroxy-6-methoxy-1,4-benzoquinone. 2-Polyprenyl-3-methyl-6-methoxy-1,4-benzoquinone + Reduced acceptor + Oxygen <=> 2-Polyprenyl-3-methyl-5-hydroxy-6-methoxy-1,4-benzoquinone + Acceptor + H2O (R08775, EC 1.14.13.-). Catalysed by 3-demethoxyubiquinol 3-hydroxylase: BBU_2520.
Menaquinone => Menaquinol. Menaquinone + H+ + NADH <=> Menaquinol + NAD+ (R02964, EC 1.6.5.2). Catalysed by NAD(P)H dehydrogenase (quinone): BBU_5945; NAD(P)H dehydrogenase (quinone): BBU_2290, wrbA.
3-(4-Hydroxyphenyl)pyruvate => Homogentisate. 3-(4-Hydroxyphenyl)pyruvate + Oxygen <=> Homogentisate + CO2 (R02521, EC 1.13.11.27). Catalysed by 4-hydroxyphenylpyruvate dioxygenase: hppD (BBU_2296).
2-Polyprenyl-6-methoxyphenol + Oxygen <=> 2-Polyprenyl-6-methoxy-1,4-benzoquinone + H2O (R08773, EC 1.14.13.-). Catalysed by 2-octaprenyl-6-methoxyphenol hydroxylase: BBU_2667.
2-Polyprenyl-6-methoxy-1,4-benzoquinone + S-Adenosyl-L-methionine <=> 2-Polyprenyl-3-methyl-6-methoxy-1,4-benzoquinone + S-Adenosyl-L-homocysteine (R08774). Catalysed by demethylmenaquinone methyltransferase / 2-methoxy-6-polyprenyl-1,4-benzoquinol methylase: BBU_1514.

Other genes on the map
BBU_3201: SCP-2 sterol transfer family protein [K24843]

Modules complete in this genome
Ubiquinone biosynthesis, prokaryotes, chorismate (+ polyprenyl-PP) => ubiquinol (M00117)
Ubiquinone biosynthesis, O2-independent, prokaryotes, chorismate (+ polyprenyl-PP) => ubiquinol (M00989)
